Path2Models BMID000000140962: Lipopolysaccharide biosynthesis
Organism: Geobacter uraniireducens (strain Rf4)
18 reactions and 26 genes.
The model assigns no subsystems; reactions are grouped by the KEGG pathway of their KEGG reaction, so a group may be only a fragment of its pathway. Arrows are two-way because the pipeline did not curate directions.

1. D-glycero-beta-D-manno-heptose-7-phosphate aldose-ketose-isomerase (MNXR4759_i), EC 5.3.1.28
   sedoheptulose 7-phosphate(2-) ⇌ D-glycero-beta-D-manno-heptose 7-phosphate  (intracellular)
   Genes: Gura_2864

2. ATP:D-glycero-beta-D-manno-heptose 7-phosphate 1-phosphotransferase (MNXR2785_i), EC 2.7.1.167
   H(+) + D-glycero-beta-D-manno-heptose 1,7-bisphosphate + ADP ⇌ D-glycero-beta-D-manno-heptose 7-phosphate + ATP  (intracellular)
   Genes: Gura_3211

3. D-glycero-beta-D-manno-heptose 1,7-bisphosphate 7-phosphohydrolase (MNXR2786_i), EC 3.1.3.82
   D-glycero-beta-D-manno-heptose 1,7-bisphosphate + H2O ⇌ D-glycero-beta-D-manno-heptose 1-phosphate + phosphate  (intracellular)
   Genes: Gura_2863 or MetaCyc_GI6A_2906_MONOMER

4. ATP:D-glycero-beta-D-manno-heptose 1-phosphate adenylyltransferase (MNXR55602_i), EC 2.7.7.70
   H(+) + D-glycero-beta-D-manno-heptose 1-phosphate + ATP ⇌ diphosphate(3-) + ADP-D-glycero-D-manno-heptose(2-)  (intracellular)
   Genes: Gura_3211

5. CTP:3-deoxy-D-manno-octulosonate cytidylyltransferase (MNXR3174_i), EC 2.7.7.38
   H(+) + diphosphate(3-) + CMP-3-deoxy-D-manno-octulosonate ⇌ CTP(3-) + 3-deoxy-D-manno-octulosonate  (intracellular)
   Genes: Gura_2980 or MetaCyc_GI6A_3023_MONOMER

6. 3-Deoxy-D-manno-octulosonate-8-phosphate 8-phosphohydrolase (MNXR3175_i), EC 3.1.3.45
   phosphate + 3-deoxy-D-manno-octulosonate ⇌ 8-phosphonato-3-deoxy-D-manno-oct-2-ulosonate(3-) + H2O  (intracellular)
   Genes: Gura_2976 or MetaCyc_GI6A_3019_MONOMER

7. phosphoenolpyruvate:D-arabinose-5-phosphate C-(1-carboxyvinyl)transferase (phosphate-hydrolysing, 2-carboxy-2-oxoethyl-forming) (MNXR3176_i), EC 2.5.1.55, 4.1.2.16
   D-arabinose 5-phosphate + H2O + phosphoenolpyruvate ⇌ 8-phosphonato-3-deoxy-D-manno-oct-2-ulosonate(3-) + phosphate  (intracellular)
   Genes: Gura_2978 or MetaCyc_GI6A_3021_MONOMER

8. R05146 (MNXR37169_i), EC 2.3.1.-
   (KDO)2-(lauroyl)-lipid IVA + holo-[acyl-carrier protein] ⇌ a dodecanoyl-[acp] + (KDO)2-lipid IVA  (intracellular)
   Genes: Gura_3230 or Gura_3613

9. CMP-3-deoxy-D-manno-oct-2-ulosonate:(KDO)-lipid IVA 3-deoxy-D-manno-oct-2-ulosonate transferase (MNXR3620_i), EC 2.4.99.13
   H(+) + CMP + (KDO)2-lipid IVA ⇌ (KDO)-lipid IVA + CMP-3-deoxy-D-manno-octulosonate  (intracellular)
   Genes: Gura_3229 or MetaCyc_GI6A_3273_MONOMER

10. CMP-3-deoxy-D-manno-oct-2-ulosonate:lipid IVA 3-deoxy-D-manno-oct-2-ulosonate transferase (MNXR3619_i), EC 2.4.99.12
   H(+) + (KDO)-lipid IVA + CMP ⇌ lipid IVA(4-) + CMP-3-deoxy-D-manno-octulosonate  (intracellular)
   Genes: Gura_3229 or MetaCyc_GI6A_3273_MONOMER

11. ATP:2,3,2',3'-tetrakis(3-hydroxytetradecanoyl)-D-glucosaminyl-beta-D-1,6-glucosaminyl-alpha-phosphate 4-O'-phosphotransferase (MNXR5010_i), EC 2.7.1.130
   H(+) + lipid IVA(4-) + ADP ⇌ lipid A disaccharide + ATP  (intracellular)
   Genes: Gura_3228 or MetaCyc_GI6A_3272_MONOMER

12. UDP-2,3-bis(3-hydroxytetradecanoyl)glucosamine:2,3-bis-(3-hydroxytetradecanoyl)-alpha-D-glucosaminyl-1-phosphate 2,3-bis(3-hydroxytetradecanoyl)-glucosaminyltransferase (MNXR55674_i), EC 2.4.1.182
   H(+) + lipid A disaccharide + UDP ⇌ UDP-2,3-bis(3-hydroxytetradecanoyl)-D-glucosamine(2-) + lipid X(2-)  (intracellular)
   Genes: Gura_3232 or MetaCyc_GI6A_3276_MONOMER

13. UDP-2,3-bis[(3R)-3-hydroxymyristoyl]-alpha-D-glucosamine 2,3-bis[(3R)-3-hydroxymyristoyl]-beta-D-glucosaminyl 1-phosphate phosphohydrolase (MNXR5314_i), EC 3.6.1.54
   2 H(+) + lipid X(2-) + UMP(2-) ⇌ UDP-2,3-bis(3-hydroxytetradecanoyl)-D-glucosamine(2-) + H2O  (intracellular)
   Genes: Gura_0635 or MetaCyc_GI6A_642_MONOMER

14. (3R)-3-hydroxymyristoyl-[acyl-carrier protein]:UDP-3-O-[(3R)-3-hydroxymyristoyl]-alpha-D-glucosamine N-acetyltransferase (MNXR36061_i), EC 2.3.1.191
   UDP-2,3-bis(3-hydroxytetradecanoyl)-D-glucosamine(2-) + holo-[acyl-carrier protein] ⇌ (3R)-3-Hydroxytetradecanoyl-[acyl-carrier protein] + UDP-3-O-[(3R)-3-hydroxytetradecanoyl]-D-glucosamine(1-)  (intracellular)
   Genes: Gura_3235

15. (R)-3-Hydroxytetradecanoly-[acyl-carrier-protein]:UDP-N-acetyl-glucosamine 3-O-(3-hydroxytetradecanoyl)transferase (MNXR36064_i), EC 2.3.1.129
   UDP-3-O-[(3R)-3-hydroxytetradecanoyl]-N-acetyl-alpha-D-glucosamine + holo-[acyl-carrier protein] ⇌ (3R)-3-Hydroxytetradecanoyl-[acyl-carrier protein] + UDP-N-acetyl-alpha-D-glucosamine(2-)  (intracellular)
   Genes: Gura_3233

16. UDP-3-O-[(3R)-3-hydroxymyristoyl]-N-acetylglucosamine amidohydrolase (MNXR56025_i), EC 3.5.1.108
   H2O + UDP-3-O-[(3R)-3-hydroxytetradecanoyl]-N-acetyl-alpha-D-glucosamine ⇌ UDP-3-O-[(3R)-3-hydroxytetradecanoyl]-D-glucosamine(1-) + acetate  (intracellular)
   Genes: Gura_1387 or Gura_2953 or MetaCyc_GI6A_1407_MONOMER or MetaCyc_GI6A_2996_MONOMER

17. D-glycero-alpha-D-manno-heptose 1,7-bisphosphate 7-phosphohydrolase (MNXR9056_i), EC 3.1.3.83
   H2O + D-glycero-alpha-D-manno-heptose 1,7-bisphosphate ⇌ D-glycero-alpha-D-manno-heptose 1-phosphate + phosphate  (intracellular)
   Genes: Gura_2863

18. D-glycero-alpha-D-manno-heptose 7-phosphate aldose-ketose-isomerase (MNXR19003_i), EC 5.3.1.28
   sedoheptulose 7-phosphate(2-) ⇌ D-glycero-alpha-D-manno-heptose 7-phosphate  (intracellular)
   Genes: Gura_2864

Genes: Gura_2980, MetaCyc_GI6A_3023_MONOMER, Gura_2976, MetaCyc_GI6A_3019_MONOMER, Gura_3228, MetaCyc_GI6A_3272_MONOMER, Gura_3232, MetaCyc_GI6A_3276_MONOMER, Gura_2864, Gura_2863, MetaCyc_GI6A_2906_MONOMER, Gura_3211, Gura_3230, Gura_3613, Gura_3229, MetaCyc_GI6A_3273_MONOMER, Gura_0635, MetaCyc_GI6A_642_MONOMER, Gura_2978, MetaCyc_GI6A_3021_MONOMER, Gura_3235, Gura_1387, Gura_2953, MetaCyc_GI6A_1407_MONOMER, MetaCyc_GI6A_2996_MONOMER, Gura_3233